AGORA2 Anaerotruncus sp G3 2012: Exchange/demand reaction
Organism: Anaerotruncus sp G3 2012
461 reactions and 112 genes.

1. Demand for ATP, Cytosolic (DM_atp_c_)
   ATP + Water => ADP + proton + hydrogenphosphate  (cytosol)
   MetaNetX MNXR892

2. DNA replication (dreplication)
   => DNA replication  (cytosol)
   Genes: (C814_RS08710 or C814_RS15250) and unknown gene and (C814_RS13335 or C814_RS16530 or C814_RS17785 or C814_RS21145) and unknown gene and C814_RS21365 and (C814_RS12165 or C814_RS08275) and C814_RS21330 and (C814_RS14325 or C814_RS10345 or C814_RS09850 or C814_RS11490) and C814_RS16000 and C814_RS21360 and (C814_RS11540 or C814_RS18095) and C814_RS09460 and (C814_RS21340 or C814_RS07510) and C814_RS13570 and C814_RS15015 and C814_RS16005 and C814_RS07515 and (C814_RS16495 or C814_RS07750 or C814_RS07745) and C814_RS15740 and C814_RS19120 and unknown gene and C814_RS15040 and C814_RS13130

3. Protein biosynthesis (pbiosynthesis)
   => Protein biosynthesis  (cytosol)
   Genes: unknown gene and C814_RS21675 and C814_RS06790 and C814_RS09230 and C814_RS21650 and C814_RS21660 and C814_RS21520 and C814_RS18305 and unknown genes and C814_RS21545 and C814_RS09330 and C814_RS21555 and C814_RS21925 and C814_RS08980 and C814_RS21600 and C814_RS21655 and C814_RS22405 and unknown gene and C814_RS21530 and C814_RS21585 and C814_RS15000 and C814_RS09760 and C814_RS16015 and C814_RS09175 and C814_RS16550 and unknown gene and C814_RS14995 and C814_RS14815 and C814_RS14950 and C814_RS15175 and C814_RS21605 and C814_RS21930 and C814_RS16110 and C814_RS10090 and C814_RS21370 and C814_RS21540 and C814_RS13140 and C814_RS21915 and C814_RS21560 and C814_RS18310 and C814_RS15080 and C814_RS21565 and C814_RS19960 and C814_RS15075 and C814_RS21595 and C814_RS15185 and C814_RS09765 and C814_RS20780 and C814_RS21570 and C814_RS21575 and C814_RS14330 and C814_RS21665 and C814_RS21515 and C814_RS21510 and C814_RS21535 and C814_RS09180 and C814_RS21590 and C814_RS09555 and C814_RS09070 and C814_RS14320 and C814_RS20050 and C814_RS0105545 and C814_RS20760 and C814_RS21620 and unknown gene and C814_RS20565 and C814_RS07285 and C814_RS21525 and C814_RS21420 and C814_RS10625 and C814_RS21910 and C814_RS21580 and C814_RS21550 and C814_RS21610 and C814_RS16705 and C814_RS21615

4. RNA transcription (rtranscription)
   => RNA transcription  (cytosol)
   Genes: C814_RS15030 and unknown gene and C814_RS21375 and C814_RS16535 and unknown gene and C814_RS06805 and unknown gene and C814_RS09170 and C814_RS09165 and C814_RS20635 and unknown gene and C814_RS21670 and C814_RS18360

Boundary reactions, cytosol, leaves the system: 4-Hydroxy-benzyl alcohol; 5-deoxyribose.

Boundary reactions, cytosol, both ways: 4,5-dihydroxy-2,3-pentanedione; Produced biomass; Peptidoglycan polymer (n-1 subunits).

Boundary reactions, extracellular space, both ways: 1-hydroxy S-ibuprofen; 1-hydroxy S-ibuprofen-glucuronide; 1-OH-midazolam-glucuronide; 1-OH-midazolam; meso-2,6-Diaminoheptanedioate; 2-hydroxy-atorvastatin-acid / ortho-hydroxy-atorvastatin acid; 2-hydroxy-atorvastatin-acyl-glucuronide; 2-hydroxy-atorvastatin-lactone / ortho-hydroxy-atorvastatin lactone; 2-hydroxy-atorvastatin-lactone-glucuronide; 2-hydroxy-S-ibuprofen; 2-hydroxy S-ibuprofen-glucuronide; 2-Hydroxycarbamazepine; 2-Hydroxy Carbamazepine Glucuronide; 2-Hydroxymetronidazole; 2-Hydroxymetronidazole Glucuronide; 3-hydroxy S-ibuprofen; 3-hydroxy S-ibuprofen-glucuronide; 3-methoxy-acetaminophen; 3-Hydroxycarbamazepine; 3-Hydroxy Carbamazepine Glucuronide; 3-Hydroxydesloratadine; 3-Hydroxydesloratadine Glucuronide; 3-Hydroxy N-Desethylamiodarone (3-Hydroxy_MDEA) (M8); 3-Hydroxy N-Desethylamiodarone Glucuronide (3-Hydroxy_MDEA_Glc) (M15); 3-Hydroxymorphinan; 3-Hydroxymorphinan O-Glucuronide; 4-Dehydroxytempol; 4-Dehydroxytempol 1-O-Glucuronide; 4-hydroxybenzoate; 4-OH-midazolam-glucuronide; 4-Hydroxydiclofenac; 4-Hydroxydiclofenac Glucuronide; 4-Hydroxybenzyl Ketoprofen; 4-Hydroxybenzyl Ketoprofen Glucuronide; 4-Hydroxy Levamisole (M1); 4-Hydroxy Levamisole Glucuronide; 4-Hydroxymethamphetamine; 4-Hydroxymethamphetamine Glucuronide; 4-Hydroxypropanolol; 4-Hydroxypropranolol Glucuronide; 4-Hydroxytriazolam; 4-Hydroxy Triazolam Glucuronide; 4-Hydroxyvoriconazole; 4-Hydroxyvoriconazole Glucuronide; 4-OH-midazolam; 5-Hydroxy-Sulfapyridine; 5-Hydroxy-Sulfapyridine-O-Glucuronide; 5-hydroxy-fluvastatin; 5-hydroxy-fluvastatin-glucuronide; 6-beta-OH-gliclazide; 6-beta-OH-gliclazide-glucuronide; 6-hydroxy-fluvastatin; 6-hydroxy-fluvastatin-glucuronide; 7-beta-OH-gliclazide; 7-beta-OH-gliclazide-glucuronide; 7-hydroxy-Efavirenz; 7-hydroxy-Efavirenz Glucuronide; 8,14-Dihydroxyefavirenz; 8,14-Dihydroxyefavirenz Glucuronide; 8-hydroxy-Efavirenz; 8-hydroxy-Efavirenz Glucuronide; chenodeoxycholate; L-cysteate(1-); N-Hydroxylated Phenacetin; N-Hydroxylated Phenacetin Glucuronide; R-6-Hydroxywarfarin; R-6-Hydroxywarfarin Glucuronate; R-7-Hydroxywarfarin; R-7-Hydroxy Warfarin Glucuronate; R-8-Hydroxywarfarin; R-8-Hydroxywarfarin Glucuronate; S-4-Hydroxywarfarin; S-4-Hydroxywarfarin Glucuronate; S-6-Hydroxywarfarin; S-6-Hydroxywarfarin Glucuronate; Acetyl 4-Aminobenzoylglycine; Acetyl 4-Aminobenzoylglycine Glucuronide; Acetaldehyde; N-acetyl-D-glucosamine; acetaminophen/ paracetamol; Acetaminophen Glucuronide; Acetaminophen glucuronide; Adenine; Adenosine; Adenosylcobalamin; 2-Oxoglutarate; L-alanine; L-alanyl-L-aspartate; L-alanyl-L-glutamine; L-alanyl-L-glutamate; L-alanylglycine; L-alanyl-L-histidine; L-alanyl-L-leucine; L-alanyl-L-threonine; 4-Hydroxyalprazolam; 4-Hydroxyalprazolam Glucuronide; Alpha-Hydroxyalprazolam; Alpha-Hydroxyalprazolam Glucuronide; Desmethylalfentanil (AM14); Desmethylalfentanil Glucuronide (AM14 Glucuronide); AM1c (cyclosporine); AM1c-glucuronide (cyclosporine); N-(4-Hydroxyphenyl)Propanamide (AM5); N-(4-Hydroxyphenyl)Propanamide Glucuronide (AM5 Glucuronide); Desmethylnoralfentanil (AM6); Desmethylnoralfentanil Glucuronide (AM6 Glucuronide); Amiodarone; Carboxylamiodarone (M12); Carboxylamiodarone Glucuronide (M19); Amiodarone Glucuronide (M16); 4-Aminobenzoylglycine; 4-Aminobenzoylglycine Glucuronide; Oxidation Product Of M3 M6; Amantadine M6 Glucuronide; L-arabinose; Arbutin; L-arginine; L-aspartate; atorvastatin-acid; atorvastatin-acyl-glucuronide / G2; atorvastatin-ether-glucuronide -G1; atorvastatin-lactone; atorvastatin-lactone-ether-glucuronide / G3; (Bis-(P-Hydroxyphenyl)-Pyridyl-2-Methane; Bis-(P-Hydroxy-Phenyl)-Pyridyl-2-Methane Glucuronide; BILR 355; BILR M10; BILR M12; BILR M14; BILR M15; BILR M16; BILR M7; Bosentan; Bosentan Glucuronide; Biotin; butanesulfonate; benzoate; Benzoic Acid Glucuronide; calcium(2+); S-carboxy ibuprofen; S-carboxy ibuprofen glucuronide; Cob(I)alamin; Cob(II)alamin; Carbamazepine; Carbamazepine Glucuronide; Cadmium; CD6168; CD6168 Glucuronide; L-cysteinylglycine; Chloramphenicol.

Boundary reactions, extracellular space, both ways: Chloramphenicol 3-Glucuronide; Choline; Cholate; Citrate; Chloride; Celecoxib; Carboxycelecoxib; Carboxycelecoxib Glucuronide; Celecoxib Glucuronide; Clopidogrel Carboxylic Acid; Clopidogrel Acyl-Beta-D-Glucuronide; Carbon dioxide; Co2+; chromate; cerivastatin-M1; cerivastatin-M23; Cu2+; cerivastatin-M1-glucuronide; cerivastatin-M23-glucuronide; Deaminated Amiodarone (M5); Deaminated Amiodarone Glucuronide (M14); Diclofenac; Diclofenac Acyl Glucuronide; Di-N-Desethylamiodarone (DDEA); Di-N-Desethylamiodarone Glucuronide Conjugate (DDEA_Glc); Desmethylastemizole; Desmethylastemozole Glucuronide; Gemcitabine; 2,2-Difluorodeoxyuridine; glycochenodeoxycholate; Digoxin; Digoxin 16-Glucuronide; Deleobuvir; Deleobuvir Glucuronide; 5-O-Desmethyl Donepezil; 6-O-Desmethyldonepezil; Donepezil Metabolite M11; Donepezil Metabolite M12; Donepezil Metabolite M13; Donepezil Metabolite M14; Donepezil Metabolite M9; Etravarine Dihydroxylated (M4, M5, M6); Etravarine Dihydroxylated Glucuronide; Dihydroxyvoriconazole; Dihydroxyvoriconazole Glucuronide; 2-deoxy-D-ribose; Dextrorphan; Dextrorphan O-Glucuronide; Efavirenz; Efavirenz Glucuronide; Eltrombopag; Eltrombopag Glucuronide (M2); Eltrombopag M3 (Glucuronide Conjugate); Eltrombopag M4 (Glucuronide Conjugate); Estradiol c; 17beta-estradiol 3-glucosiduronic acid; Estriol c; 16-Glucuronide-estriol; Estrone cytosol; estrone 3-glucosiduronic acid; ethanesulfonate; Ethanol; Ezetimibe; Ezetimibe Glucuronide; Fe2+; Fe3+; Folate; D-Fructose; Fumarate; fluvastatin; fluvstatin-glucuronide; des-isopropyl-dihydro-fluvastatin-tetranor; des-isopropyl-dihydro-fluvastatin-tetranor-glucuronide; D-Galactose; galactitol; D-Glucosamine; glycocholate; glucuronide-conjugate of 3-methoxy-acetaminophen; D-glucose; D-glucuronate; Galantamine; Galantamine Glucuronide; L-glutamate; Glycine; Glycyl-L-asparagine; Glycyl-L-aspartate; Gly-Cys; Glycyl-L-glutamine; Glycyl-L-glutamate; Glycylleucine; Glycyl-L-methionine; Glycylphenylalanine; Glycylproline; Glycyl-L-tyrosine; Gemfibrozil; Gemfibrozil 1-O-Beta-Glucuronide; Gemfibrozil M1 (4-Ring Hydroxylated Metabolite); Gemfibrozil M2 (Benzyl Alcohol Metabolite); Gemfibrozil M3 (Benzoic Acid Metabolite); M3 Glucuronide; M2 Glucuronide; M1 Glucuronide; glucuronide-thiomethyl-acetaminophen conjugate; proton; Water; hexanesulfonate; Hg2+; Hesperetin; Hesperetin 3,7-Diglucuronide; Hesperetin 3-O-Glucuronide (Aglycone Of Hesperidin); Hesperetin 3-O-Sulfate; Hesperetin 3-O-Glucuronide 7-Sulfate; Hesperetin 7-O-Glucuronide (Aglycone Of Hesperidin); Hesperetin 7-O-Sulfate; Hesperetin 7-O-Glucuronide 3-Sulfate; ibuprofen-S; ibuprofen acyl glucuronide; L-isoleucine; Indomethacin; Indomethacin Glucuronide; Indinavir; Indanyl Glucuronide M1; Isethionic acid; Isosorbide 5-Mononitrate; Isosorbide 5-Mononitrate 2-Beta-D-Glucuronide; potassium; Ketoprofen (2-(3-Benzoylphenyl)Propionic Acid); Ketoprofen Glucuronide; Lactulose; L-leucine; Losartan-E3174/ losartan-M6; Losartan; Losartan-N1-glucuronide; Losartan-M4 (glucuronide derivative); Losartan-N2-glucuronide / Losartan-M7; Maltose; Maltohexaose; maltotriose; D-Mannose; mannotriose (beta-1,4); Midazolam; Midazolam Glucuronide; Midazolam-Glucuronide; D-Methionine; L-methionine; L-methionyl-L-alanine; L-methionine-R-sulfoxide; L-Methionine Sulfoxide; magnesium; Misonidazole.

Boundary reactions, extracellular space, both ways: Misonidazole Glucuronide; Mn2+; D-Mannitol; 3-(n-Morpholino)Propanesulfonic Acid; Menaquinone 7; Morphine; Morphine 3-Glucuronide; Morphine 6-Glucuronide; methanesulfonate; Metronidazole; Metronidazole Beta-D-Glucuronide; Sodium; Nicotinate; Ammonium; Nitrate; Nisoldipine (M5); Nisoldipine (M5) Glucuronide; Norverapamil; Norverapamil Glucuronide; O2; octadecanoate (n-C18:0); octadecenoate (n-C18:1); O-Desmethylepigalantamine; O-Desmethylepigalantamine Glucuronide; O-Desmethylgalantamine; O-Desmethylgalantamine Glucuronide; Etravarine Monohydroxylated (M1, M2, M3); Etravarine Monohydroxylated Glucuronide (M7); P-Hydroxyphenobarbital; Phenobarbital O-Glucuronide; Ornithine; Lead; L-phenylalanine; Protoheme; p-hydroxyphenylpropionic acid; 3-(3-Hydroxyphenyl)Propionate Glucuronide; Phenacetin Glucuronide; hydrogenphosphate; (R)-Pantothenate; L-proline; Probenecid; Probenecid Acyl Beta-D-Glucuronide; Prontosil; Prontosil Glucuronide; Propranolol; Propranolol Glucuronide; Paroxetine Mi; Paroxetine Mii; Paroxetine Mii Glucuronide; Paroxetine Mi Glucuronide; Putrescine; pitavastatin; pitavastatin-glucuronide; pravastatin; pravastatin glucuronide; R406; Lactam N-Glucuronide Of R406; R529; Glucuronide R529; Regorafenib; regorafenib-N-ß-glucuronide; Repaglinide; Repaglinide Acyl-Beta-D-Glucuronide; D-ribose; Riboflavin; SKF 104557 (N-Despropyl Ropinirole); SKF 104557 Carbamyl Glucuronide; SKF 96990; SKF 96990 Glucuronide; Hydroxy Ropinirole; SKF 89124 Glucuronide; rosuvastatin; rosuvastatin-glucuronide; Salicin; Sb-611855 (Intermediate Of M3); Sb_Y (Intermediate Of M4); D-glucitol; SCH 488128; SCH 57871; SCH 57871 Glucuronide; L-serine; Nw 1689 (N-Dealkylated Safinamide); Nw 1689 Acyl Glucuronide; Sulfathiazole; Sulfathiazole Glucuronide; Siroheme; simvastatin-acyl-glucuronide; 2-Sulfamoylacetylphenol; 2-Sulfamoylacetylphenol Glucuronide; simvastatin dihydroxy acid form; SN-38; SN38 glucuronide; sulfate; Spermidine; Sulfinpyrazone; Sulfinpyrazone Glucuronide; Sulfinpyrazone Sulfone; Sulfinpyrazone Sulfone Glucuronide; Sitagliptin; Sitagliptin M3 (Ether Glucuronide Conjugate Of A Hydroxylated Derivative); Sitagliptin M4 (N-Carbomyl Glucuronide Conjugate); Succinate; Sucrose; sulfoacetate; N-(2-Methyl-3-Chlorophenyl)-Anthranilic Acid; Taurine; taurocholate; taurochenodeoxycholate; Troglitazone; Troglitazone Glucuronide; Thiamin; thiomethyl-sulphoxide-conjugate-acetaminophen; Thymidine; Tolfenamic Acid; Tolfenamic Acid 1A; Tolfenamic Acid 1B; Tolfenamic Acid 1X; Tolfenamic Acid 2; Tolfenamic Acid 2A; Tolfenamic Acid 3; Tolfenamic Acid 4; N-(2-Hydroxymethyl-3-Chlorophenyl)-Anthranilic Acid; N-(2-Hydroxymethyl-3-Chloro-4-Hydroxyphenyl)-Anthranilic Acid; N-(2-Formyl-3-Chlorophenyl) Anthranilic Acid; N-(2-Methyl-3- Chloro-4-Hydroxyphenyl)-Anthranilic Acid; Tolfenamic Acid M4A; N-(2-Methyl-3-Chloro-5-Hydroxyphenyl)-Anthranilic Acid; Tolfenamic Acid M5A; Tolfenamic Acid M5B; N-(2-Carboxy-3-Chlorophenyl)-Anthranilic Acid; N-(2-Methyl-3-Chloro-4-Metoxyphenyl)-Anthranilic Acid; Telmisartan; Telmisartan Glucuronide; thiomethyl-conjugate-acetaminophen; Tolcapone; Tolcapone N-Acetyl Amino Metabolite; Tolcapone N-Acetyl Amino Glucuronide; Tolcapone Amine Derivative; Tolcapone Amine Glucuronide; Tolcapone 3-Beta-D-Glucuronide; Tempol 1-O-Glucuronide And 4-O-Glucoside; Tempol 4-O-Glucoside; Tempol 4-O-Glucuronide; Tempol Hydroxylamine; Trehalose; L-tryptophan; thiomethyl-sulphoxide-acetaminophen-glucuronide; L-tyrosine; uracil; L-valine.

Boundary reactions, extracellular space, both ways: aldehydo-D-xylose; Zinc.